A KEGG organism pathway
Organism: Streptococcus thermophilus LMG 18311 (Prokaryotes > Bacteria > Bacilli > Streptococcus)
The steps and any description are KEGG's general ones. This genome's genes are matched to them by orthology.

Reactions:
- Acetoacetyl-CoA + Acetyl-CoA => (S)-3-Hydroxy-3-methylglutaryl-CoA. (S)-3-Hydroxy-3-methylglutaryl-CoA + CoA <=> Acetyl-CoA + H2O + Acetoacetyl-CoA (R01978, EC 2.3.3.10). Catalysed by hydroxymethylglutaryl-CoA synthase: mvaS (stu0577).
- Pyruvate => Acetyl-CoA. Acetyl-CoA + Formate <=> CoA + Pyruvate (R00212, EC 2.3.1.54). Catalysed by formate C-acetyltransferase: pfl (stu1657).
- Pyruvate => (S)-2-Acetolactate. (S)-2-Acetolactate + CO2 <=> 2 Pyruvate (R00226, EC 2.2.1.6). Catalysed by acetolactate synthase I/II/III large subunit: als (stu0923), ilvB (stu1873); acetolactate synthase I/III small subunit: ilvN (stu1872).
- (S)-2-Acetolactate => (R)-Acetoin. (S)-2-Acetolactate <=> (R)-Acetoin + CO2 (R02948, EC 4.1.1.5). Catalysed by acetolactate decarboxylase: aldB (stu0924).
- (R)-Acetoin <=> (R,R)-Butane-2,3-diol. (R,R)-Butane-2,3-diol + NAD+ <=> (R)-Acetoin + NADH + H+ (R02946, EC 1.1.1.4). Catalysed by meso-butanediol dehydrogenase / (S,S)-butanediol dehydrogenase / diacetyl reductase: stu0909.
- Diacetyl => (R)-Acetoin. (R)-Acetoin + NAD+ <=> Diacetyl + NADH + H+ (R02855, EC 1.1.1.303). Catalysed by meso-butanediol dehydrogenase / (S,S)-butanediol dehydrogenase / diacetyl reductase: stu0909.
- Diacetyl => (S)-Acetoin. Diacetyl + NADH + H+ <=> (S)-Acetoin + NAD+ (R09078, EC 1.1.1.304). Catalysed by meso-butanediol dehydrogenase / (S,S)-butanediol dehydrogenase / diacetyl reductase: stu0909.
- (S)-Acetoin <=> (S,S)-Butane-2,3-diol. (S,S)-Butane-2,3-diol + NAD+ <=> (S)-Acetoin + NADH + H+ (R03707, EC 1.1.1.76). Catalysed by meso-butanediol dehydrogenase / (S,S)-butanediol dehydrogenase / diacetyl reductase: stu0909.
- Butanal => Butanoyl-CoA. Butanal + CoA + NAD+ <=> Butanoyl-CoA + NADH + H+ (R01172, EC 1.2.1.10). Catalysed by acetaldehyde dehydrogenase / alcohol dehydrogenase: stu1881, stu1882, stu1884.
- meso-2,3-Butanediol <=> (R)-Acetoin. meso-2,3-Butanediol + NAD+ <=> (R)-Acetoin + NADH + H+ (R10505, EC 1.1.1.-). Catalysed by meso-butanediol dehydrogenase / (S,S)-butanediol dehydrogenase / diacetyl reductase: stu0909.

This pathway is Butanoate metabolism - Streptococcus thermophilus LMG 18311.
KEGG pathway stl00650
Class: Metabolism > Carbohydrate metabolism
